A KEGG organism pathway
Organism: Rubrobacter xylanophilus (Prokaryotes > Bacteria > Actinomycetota > Rubrobacter)
The steps and any description are KEGG's general ones. This genome's genes are matched to them by orthology.

Reaction sequence 1:
1) Nitrate => Nitrite. Nitrite + Acceptor + H2O <=> Nitrate + Reduced acceptor (R00798, EC 1.7.99.-). Catalysed by nitrate reductase / nitrite oxidoreductase, alpha subunit: Rxyl_1205; nitrate reductase / nitrite oxidoreductase, beta subunit: Rxyl_1206; nitrate reductase gamma subunit: Rxyl_1208.
2) Nitrite => Ammonia. Ammonia + 2 H2O + 6 Oxidized ferredoxin <=> Nitrite + 6 Reduced ferredoxin + 6 H+ (R00790, EC 1.7.7.1). Catalysed by ferredoxin-nitrite reductase: Rxyl_0963.

Further reactions:
Nitrate => Nitrite. Nitrate + Hydroquinone <=> Nitrite + Quinone + H2O (R09497, EC 1.7.5.1). Catalysed by nitrate reductase / nitrite oxidoreductase, alpha subunit: Rxyl_1205; nitrate reductase / nitrite oxidoreductase, beta subunit: Rxyl_1206; nitrate reductase gamma subunit: Rxyl_1208.

This pathway is Nitrogen cycle - Rubrobacter xylanophilus.
KEGG pathway rxy01310
Class: Pathway map
